AGORA2 Clostridium botulinum CB11 1 1: Aminobenzoate degradation
Organism: Clostridium botulinum CB11 1 1
3 reactions and 3 genes.

- 4-hydroxybenzoate + proton ⇌ Carbon dioxide + Phenol in the cytosol. 4 hydroxybenzoate carboxy lyase phenol forming, encoded by H350_RS0101635.
- 4-nitrophenyl phosphate(2-) + Water → proton + hydrogenphosphate + 4-Hydroxynitrobenzene, p-Nitrophenol in the cytosol. 4-Nitrophenyl phosphate phosphohydrolase (EC 3.1.3.1, 3.1.3.2, 3.1.3.41), encoded by WP_017825969.1.
- Dihydrophloroglucinol + Water ⇌ 3-Hydroxy-5-oxohexanoate + proton in the cytosol. Dihydrophloroglucinol hydrolase, encoded by H350_RS0102495.